One subsystem of GCF_039521305.1 (pascalaldo/bigg_models_data), a genome-scale metabolic model of an organism or community that the file does not name: 87 reactions and 116 genes.
The model file names no subsystems; reactions are grouped by the subsystem or pathway that their identifiers have in BiGG, VMH, KEGG or MetaCyc, so a group may be only a fragment of its pathway.

1. 1,3-propanediol dehydrogenase
   3-Hydroxypropanal + H+ + NADPH ⇌ 1,3-Propanediol + NADP+  (cytosol)
   Genes: CLOINNGCF_039521305_03120

2. Arbutin 6-phosphate glucohydrolase, EC 3.2.1.86
   Arbutin 6-phosphate + H2O → D-Glucose 6-phosphate + Hydroquinone  (cytosol)
   Genes: CLOINNGCF_039521305_03095 or CLOINNGCF_039521305_07050 or CLOINNGCF_039521305_10030 or CLOINNGCF_039521305_12025 or CLOINNGCF_039521305_12365 or CLOINNGCF_039521305_12530 or (CLOINNGCF_039521305_07050 and CLOINNGCF_039521305_12530)

3. Phosphoglucomutase, EC 5.4.2.2, 5.4.2.5, 5.4.2.8
   D-Glucose 1-phosphate ⇌ D-Glucose 6-phosphate  (cytosol)
   Genes: CLOINNGCF_039521305_00960 or CLOINNGCF_039521305_04390 or CLOINNGCF_039521305_05920 or CLOINNGCF_039521305_07440

4. Acetyl-CoA:acetoacetyl-CoA transferase, EC 2.8.3.8, 2.8.3.9
   Acetoacetate + Acetyl-CoA → Acetoacetyl-CoA + Acetate  (cytosol)
   Genes: CLOINNGCF_039521305_08765

5. Adenosine hydrolase, EC 3.2.2.1, 3.2.2.7, 3.2.2.8
   Adenosine + H2O → Adenine + D-Ribose  (cytosol)
   Genes: CLOINNGCF_039521305_17205

6. Ribokinase, EC 2.7.1.15
   ATP + D-Ribose → ADP + H+ + Alpha-D-Ribose 5-phosphate  (cytosol)
   Genes: CLOINNGCF_039521305_04010 or CLOINNGCF_039521305_06085 or CLOINNGCF_039521305_17210

7. Phosphopentomutase, EC 5.4.2.2, 5.4.2.7
   Alpha-D-Ribose 1-phosphate ⇌ Alpha-D-Ribose 5-phosphate  (cytosol)
   Genes: CLOINNGCF_039521305_02895

8. Ribose 5-phosphate phosphatase
   H2O + Alpha-D-Ribose 5-phosphate → Phosphate + D-Ribose  (cytosol)
   Genes: CLOINNGCF_039521305_01605 or CLOINNGCF_039521305_05810 or CLOINNGCF_039521305_05920 or CLOINNGCF_039521305_13930 or CLOINNGCF_039521305_22240

9. Alcohol dehydrogenase (butanol), EC 1.1.1.-
   Butanol + NAD+ ⇌ Butanal + H+ + NADH  (cytosol)

10. Allantoate amidohydrolase, EC 3.5.3.9
   Allantoate + 2 H2O + 2 H+ → CO2 + 2 Ammonium + (-)-Ureidoglycolate  (cytosol)
   Genes: CLOINNGCF_039521305_17450

11. N-acetylmannosamine 6-phosphate epimerase, EC 5.1.3.9
   N-Acetyl-D-mannosamine 6-phosphate ⇌ N-Acetyl-D-glucosamine 6-phosphate  (cytosol)
   Genes: CLOINNGCF_039521305_16365 or CLOINNGCF_039521305_20555

12. N-acetylglucosamine-6-phosphate deacetylase, EC 3.5.1.25
   N-Acetyl-D-glucosamine 6-phosphate + H2O → Acetate + D-Glucosamine 6-phosphate  (cytosol)
   Genes: CLOINNGCF_039521305_00580 or CLOINNGCF_039521305_05225 or CLOINNGCF_039521305_13965

13. Glucosamine-6-phosphate deaminase, EC 3.5.99.6
   D-Glucosamine 6-phosphate + H2O → D-Fructose 6-phosphate + Ammonium  (cytosol)
   Genes: CLOINNGCF_039521305_04805 or CLOINNGCF_039521305_13945 or CLOINNGCF_039521305_17255

14. D-fructose 6-phosphate phosphatase
   D-Fructose 6-phosphate + H2O → D-Fructose + Phosphate  (cytosol)
   Genes: CLOINNGCF_039521305_01605 or CLOINNGCF_039521305_05810 or CLOINNGCF_039521305_05920 or CLOINNGCF_039521305_13930 or CLOINNGCF_039521305_21005 or CLOINNGCF_039521305_22240

15. Hexokinase (D-fructose:ATP), EC 2.7.1.1, 2.7.1.4
   ATP + D-Fructose → ADP + D-Fructose 6-phosphate + H+  (cytosol)
   Genes: CLOINNGCF_039521305_06425

16. Mannitol-1-phosphate 5-dehydrogenase, EC 1.1.1.17
   D-Mannitol 1-phosphate + NAD+ ⇌ D-Fructose 6-phosphate + H+ + NADH  (cytosol)
   Genes: CLOINNGCF_039521305_08125 or CLOINNGCF_039521305_14675 or CLOINNGCF_039521305_14680 or CLOINNGCF_039521305_14810

17. Mannose-6-phosphate isomerase, EC 5.3.1.8
   D-Mannose 6-phosphate ⇌ D-Fructose 6-phosphate  (cytosol)
   Genes: CLOINNGCF_039521305_07985 or CLOINNGCF_039521305_08145 or CLOINNGCF_039521305_18755 or CLOINNGCF_039521305_18900

18. Sorbitol-6-phosphate dehydrogenase, EC 1.1.1.140
   NAD+ + D-Sorbitol 6-phosphate ⇌ D-Fructose 6-phosphate + H+ + NADH  (cytosol)
   Genes: CLOINNGCF_039521305_07685

19. L-ascorbate 6-phosphate lactonase, EC 3.1.1.-
   L-ascorbate-6-phosphate + H2O → 3-keto-L-gulonate-6-phosphate + H+  (cytosol)
   Genes: CLOINNGCF_039521305_15130

20. 3-keto-L-gulonate 6-phosphate decarboxylase, EC 4.1.1.85
   3-keto-L-gulonate-6-phosphate + H+ → CO2 + L-Xylulose 5-phosphate  (cytosol)

21. L-xylulose 5-phosphate 3-epimerase, EC 5.-.-.-, 5.1.3.22
   L-Xylulose 5-phosphate → L-Ribulose 5-phosphate  (cytosol)
   Genes: CLOINNGCF_039521305_15100

22. L-ribulose-phosphate 4-epimerase, EC 5.1.3.4
   L-Ribulose 5-phosphate ⇌ D-Xylulose 5-phosphate  (cytosol)
   Genes: CLOINNGCF_039521305_07560 or CLOINNGCF_039521305_15105 or CLOINNGCF_039521305_20850

23. 6-phospho-beta-glucosidase
   6-Phospho-beta-D-glucosyl-(1,4)-D-glucose + H2O → D-Glucose 6-phosphate + D-Glucose  (cytosol)
   Genes: CLOINNGCF_039521305_03095 or CLOINNGCF_039521305_07050 or CLOINNGCF_039521305_10030 or CLOINNGCF_039521305_12025 or CLOINNGCF_039521305_12530

24. Acetyl-CoA:butyrate-CoA transferase, EC 2.8.3.8
   Acetyl-CoA + Butyrate (n-C4:0) → Acetate + Butanoyl-CoA  (cytosol)

25. 3,5-cyclic-nucleotide phosphodiesterase
   Cyclic diguanosine monophosphate + H2O → 5-Phosphoguanylyl(3->5)guanosine + H+  (cytosol)
   Genes: CLOINNGCF_039521305_01255 or CLOINNGCF_039521305_02115 or CLOINNGCF_039521305_03625 or CLOINNGCF_039521305_11555 or CLOINNGCF_039521305_12790 or CLOINNGCF_039521305_18310 or CLOINNGCF_039521305_19850 or CLOINNGCF_039521305_20895 or CLOINNGCF_039521305_22250

26. Cytidine hydrolase, EC 3.2.2.3, 3.2.2.8
   Cytidine + H2O → Cytosine + D-Ribose  (cytosol)
   Genes: CLOINNGCF_039521305_17205

27. Diacetylchitobiose-6-phosphate hydrolase
   Diacetylchitobiose-6-phosphate + H2O → N-Acetyl-D-glucosamine 6-phosphate + N-Acetyl-D-glucosamine  (cytosol)
   Genes: CLOINNGCF_039521305_20155

28. Deoxyribokinase, EC 2.7.1.15
   ATP + Deoxyribose → 2-Deoxy-D-ribose 5-phosphate + ADP + H+  (cytosol)
   Genes: CLOINNGCF_039521305_04010

29. Deoxyribose-phosphate aldolase, EC 4.1.2.4
   2-Deoxy-D-ribose 5-phosphate → Acetaldehyde + Glyceraldehyde 3-phosphate  (cytosol)
   Genes: CLOINNGCF_039521305_18660 or CLOINNGCF_039521305_18795

30. Aldehyde dehydrogenase (acetaldehyde, NAD), EC 1.2.1.3, 1.2.1.5
   Acetaldehyde + H2O + NAD+ → Acetate + 2 H+ + NADH  (cytosol)
   Genes: CLOINNGCF_039521305_12920

31. Aldehyde dehydrogenase (acetaldehyde, NADP), EC 1.2.1.-, 1.2.1.4, 1.2.1.5
   Acetaldehyde + H2O + NADP+ → Acetate + 2 H+ + NADPH  (cytosol)
   Genes: CLOINNGCF_039521305_03120 or CLOINNGCF_039521305_04195

32. Glyceraldehyde-3-phosphate phosphatase
   Glyceraldehyde 3-phosphate + H2O → D-Glyceraldehyde + Phosphate  (cytosol)
   Genes: CLOINNGCF_039521305_05920

33. Alcohol dehydrogenase (glycerol), EC 1.1.1.21, 1.1.1.72
   D-Glyceraldehyde + H+ + NADH ⇌ Glycerol + NAD+  (cytosol)
   Genes: CLOINNGCF_039521305_05590

34. Glycerol dehydrogenase, EC 1.1.1.6
   Glycerol + NAD+ → Dihydroxyacetone + H+ + NADH  (cytosol)
   Genes: CLOINNGCF_039521305_18470

35. Dihydroxyacetone phosphotransferase, EC 2.7.1.121
   Dihydroxyacetone + Phosphoenolpyruvate → Dihydroxyacetone phosphate + Pyruvate  (cytosol)
   Genes: CLOINNGCF_039521305_05125 or (CLOINNGCF_039521305_05130 and CLOINNGCF_039521305_05575) or (CLOINNGCF_039521305_05580 and CLOINNGCF_039521305_16225 and CLOINNGCF_039521305_17030)

36. Alkaline phosphatase, EC 3.1.3.1, 3.1.3.2
   Dihydroxyacetone phosphate + H2O → Dihydroxyacetone + Phosphate  (cytosol)
   Genes: CLOINNGCF_039521305_05920

37. L-fuculose 1-phosphate aldolase, EC 4.1.2.17
   L-Fuculose 1-phosphate ⇌ Dihydroxyacetone phosphate + L-Lactaldehyde  (cytosol)
   Genes: CLOINNGCF_039521305_00735 or CLOINNGCF_039521305_05565 or CLOINNGCF_039521305_16950

38. Glycerol-3-phosphate dehydrogenase (NADP), EC 1.1.1.94
   Glycerol 3-phosphate + NADP+ ⇌ Dihydroxyacetone phosphate + H+ + NADPH  (cytosol)
   Genes: CLOINNGCF_039521305_10245 or CLOINNGCF_039521305_17045

39. Tagatose-bisphosphate aldolase, EC 4.1.2.40
   D-Tagatose 1,6-biphosphate ⇌ Dihydroxyacetone phosphate + Glyceraldehyde 3-phosphate  (cytosol)
   Genes: CLOINNGCF_039521305_00745 or CLOINNGCF_039521305_07660 or (CLOINNGCF_039521305_07660 and CLOINNGCF_039521305_21630)

40. Lactaldehyde dehydrogenase, EC 1.2.1.22
   H2O + L-Lactaldehyde + NAD+ → 2 H+ + L-Lactate + NADH  (cytosol)
   Genes: CLOINNGCF_039521305_12920

41. Glycerol kinase, EC 2.7.1.30
   ATP + Glycerol → ADP + Glycerol 3-phosphate + H+  (cytosol)
   Genes: CLOINNGCF_039521305_11790

42. Glycerol-3-phosphatase, EC 3.1.3.2, 3.1.3.21
   Glycerol 3-phosphate + H2O → Glycerol + Phosphate  (cytosol)
   Genes: CLOINNGCF_039521305_01605 or CLOINNGCF_039521305_05810

43. Phosphopentomutase 2 (deoxyribose), EC 5.4.2.7
   2-Deoxy-D-ribose 1-phosphate ⇌ 2-Deoxy-D-ribose 5-phosphate  (cytosol)
   Genes: CLOINNGCF_039521305_02895

44. D-fructose 1-phosphate phosphatase
   D-Fructose 1-phosphate + H2O → D-Fructose + Phosphate  (cytosol)
   Genes: CLOINNGCF_039521305_01605 or CLOINNGCF_039521305_05920 or CLOINNGCF_039521305_13930 or CLOINNGCF_039521305_22240

45. Beta-fructofuranosidase, EC 3.2.1.26
   H2O + Sucrose 6-phosphate → D-Fructose + D-Glucose 6-phosphate  (cytosol)
   Genes: CLOINNGCF_039521305_06430

46. Fructose-1-phosphate kinase, EC 2.7.1.56
   ATP + D-Fructose 1-phosphate → ADP + D-Fructose 1,6-bisphosphate + H+  (cytosol)
   Genes: CLOINNGCF_039521305_06335 or CLOINNGCF_039521305_18940

47. A-galactosidase (melibiose), EC 3.2.1.22
   H2O + Melibiose → D-Galactose + D-Glucose  (cytosol)
   Genes: CLOINNGCF_039521305_00565 or CLOINNGCF_039521305_14110

48. Galactokinase, EC 2.7.1.6
   ATP + D-Galactose ⇌ ADP + Alpha-D-Galactose 1-phosphate + H+  (cytosol)
   Genes: CLOINNGCF_039521305_12080

49. Galactitol-1-phosphate dehydrogenase, EC 1.1.1.251
   Galactitol 1-phosphate + NAD+ ⇌ H+ + NADH + D-Tagatose 6-phosphate  (cytosol)
   Genes: CLOINNGCF_039521305_07290 or CLOINNGCF_039521305_07325 or CLOINNGCF_039521305_07590

50. Phosphofructokinase, EC 2.7.1.11, 2.7.1.144, 2.7.1.56
   ATP + D-Tagatose 6-phosphate → ADP + H+ + D-Tagatose 1,6-biphosphate  (cytosol)
   Genes: CLOINNGCF_039521305_01735 or CLOINNGCF_039521305_06335

51. Phosphogluconate phosphatase
   6-Phospho-D-gluconate + H2O → D-Gluconate + Phosphate  (cytosol)
   Genes: CLOINNGCF_039521305_05920

52. 5-keto-D-gluconate 5-reductase
   D-Gluconate + NAD+ ⇌ 5-Dehydro-D-gluconate + H+ + NADH  (cytosol)
   Genes: CLOINNGCF_039521305_21030

53. 3-hydroxyadipyl-CoA dehydrogenase (NAD+), EC 1.1.1.157, 1.1.1.35
   (3S)-3-Hydroxyadipyl-CoA + NAD+ ⇌ H+ + NADH + 3-Oxoadipyl-CoA  (cytosol)

54. Hydroxypyruvate reductase (NADH), EC 1.1.1.26, 1.1.1.29, 1.1.1.81
   H+ + Hydroxypyruvate + NADH → (R)-Glycerate + NAD+  (cytosol)
   Genes: CLOINNGCF_039521305_14725 or CLOINNGCF_039521305_14735

55. Hydroxypyruvate reductase (NADPH), EC 1.1.1.79, 1.1.1.81
   H+ + Hydroxypyruvate + NADPH → (R)-Glycerate + NADP+  (cytosol)
   Genes: CLOINNGCF_039521305_14725

56. Ketoinositol reductase
   2-Inosose + H+ + NADPH → Myo-Inositol + NADP+  (cytosol)
   Genes: CLOINNGCF_039521305_09270 or CLOINNGCF_039521305_21075

57. B-galactosidase, EC 3.2.1.108, 3.2.1.23
   H2O + Lactose → D-Galactose + D-Glucose  (periplasm)

58. 2-O-alpha-mannosyl-6-phosphate-D-glycerate hydrolase, EC 3.2.1.170
   H2O + 2(alpha-D-Mannosyl-6-phosphate)-D-glycerate → (R)-Glycerate + D-Mannose 6-phosphate  (cytosol)
   Genes: CLOINNGCF_039521305_08900

59. Mannose 6-phosphate phosphatase
   H2O + D-Mannose 6-phosphate → D-Mannose + Phosphate  (cytosol)
   Genes: CLOINNGCF_039521305_01605 or CLOINNGCF_039521305_05810 or CLOINNGCF_039521305_05920 or CLOINNGCF_039521305_13930 or CLOINNGCF_039521305_21005

60. Hexokinase (D-mannose:ATP), EC 2.7.1.1, 2.7.1.7
   ATP + D-Mannose → ADP + H+ + D-Mannose 6-phosphate  (cytosol)
   Genes: CLOINNGCF_039521305_21095

61. Phosphomannomutase, EC 5.4.2.8
   D-Mannose 1-phosphate ⇌ D-Mannose 6-phosphate  (cytosol)
   Genes: CLOINNGCF_039521305_17035

62. 2-Oxobutanoate formate lyase, EC 2.3.1.54
   2-Oxobutanoate + CoA → Formate + Propanoyl-CoA  (cytosol)
   Genes: CLOINNGCF_039521305_03505 or CLOINNGCF_039521305_03860 or (CLOINNGCF_039521305_03510 and CLOINNGCF_039521305_20560) or (CLOINNGCF_039521305_03510 and CLOINNGCF_039521305_20700) or (CLOINNGCF_039521305_21655 and CLOINNGCF_039521305_21660)

63. Phosphate acetyltransferase, EC 2.3.1.222, 2.3.1.8
   Phosphate + Propanoyl-CoA → CoA + Propanoyl phosphate  (cytosol)
   Genes: CLOINNGCF_039521305_06100

64. Propionate kinase, EC 2.7.2.15
   ADP + Propanoyl phosphate ⇌ ATP + Propionate (n-C3:0)  (cytosol)
   Genes: CLOINNGCF_039521305_01310

65. Phosphoglycolate phosphatase, EC 3.1.3.18
   2-Phosphoglycolate + H2O → Glycolate + Phosphate  (cytosol)
   Genes: CLOINNGCF_039521305_09680 or CLOINNGCF_039521305_14260 or CLOINNGCF_039521305_16100 or CLOINNGCF_039521305_17175 or CLOINNGCF_039521305_21085

66. Glycolate oxidase
   Glycolate + Ubiquinone-8 → Glyoxylate + Ubiquinol-8  (cytosol)

67. Glycolate oxidase
   2-Demethylmenaquinone 8 + Glycolate → 2-Demethylmenaquinol 8 + Glyoxylate  (cytosol)

68. Propanediol dehydratase, EC 4.2.1.28
   (S)-Propane-1,2-diol → H2O + Propanal  (cytosol)

69. Aldehyde dehydrogenase (propanal, NADP)
   H2O + NADP+ + Propanal → 2 H+ + NADPH + Propionate (n-C3:0)  (cytosol)
   Genes: CLOINNGCF_039521305_03120

70. Sucrose hydrolyzing enzyme, EC 2.4.1.10, 2.4.1.4, 2.4.1.9, 3.2.1.10, 3.2.1.20, 3.2.1.26, 3.2.1.48
   H2O + Sucrose → D-Fructose + D-Glucose  (cytosol)
   Genes: CLOINNGCF_039521305_06430

71. Trehalose-6-phosphate hydrolase, EC 3.2.1.122, 3.2.1.93
   H2O + Alpha,alpha'-Trehalose 6-phosphate → D-Glucose 6-phosphate + D-Glucose  (cytosol)
   Genes: CLOINNGCF_039521305_20065

72. UDPglucose 4-epimerase, EC 5.1.3.2
   UDPglucose ⇌ UDPgalactose  (cytosol)
   Genes: CLOINNGCF_039521305_04555 or CLOINNGCF_039521305_09405 or CLOINNGCF_039521305_16730

73. Uridine hydrolase, EC 3.2.2.3
   H2O + Uridine → D-Ribose + Uracil  (cytosol)
   Genes: CLOINNGCF_039521305_17205

74. Xylose isomerase, EC 5.3.1.5
   D-Xylose ⇌ D-Xylulose  (cytosol)

75. Xylulokinase, EC 2.7.1.17
   ATP + D-Xylulose → ADP + H+ + D-Xylulose 5-phosphate  (cytosol)
   Genes: CLOINNGCF_039521305_07300

76. Amylomaltase (maltotriose), EC 2.4.1.25
   Maltose + Maltotriose → D-Glucose + Maltotetraose  (cytosol)
   Genes: CLOINNGCF_039521305_13510

77. Amylomaltase (maltotetraose), EC 2.4.1.25
   Maltose + Maltotetraose → D-Glucose + Maltopentaose  (cytosol)
   Genes: CLOINNGCF_039521305_13510

78. Amylomaltase (maltopentaose), EC 2.4.1.25
   Maltose + Maltopentaose → D-Glucose + Maltohexaose  (cytosol)
   Genes: CLOINNGCF_039521305_13510

79. Amylomaltase (maltohexaose), EC 2.4.1.25
   Maltose + Maltohexaose → D-Glucose + Maltoheptaose  (cytosol)
   Genes: CLOINNGCF_039521305_13510

80. Maltodextrin glucosidase (maltoheptaose), EC 3.2.1.20
   H2O + Maltoheptaose → D-Glucose + Maltohexaose  (cytosol)
   Genes: CLOINNGCF_039521305_14110

81. Maltodextrin glucosidase (maltohexaose), EC 3.2.1.20
   H2O + Maltohexaose → D-Glucose + Maltopentaose  (cytosol)
   Genes: CLOINNGCF_039521305_14110

82. Maltodextrin glucosidase (maltopentaose), EC 3.2.1.20, 3.2.1.74
   H2O + Maltopentaose → D-Glucose + Maltotetraose  (cytosol)
   Genes: CLOINNGCF_039521305_14110

83. Maltodextrin glucosidase (maltotetraose)
   H2O + Maltotetraose → D-Glucose + Maltotriose  (cytosol)
   Genes: CLOINNGCF_039521305_14110

84. Maltodextrin glucosidase (maltotriose), EC 3.2.1.20
   H2O + Maltotriose → D-Glucose + Maltose  (cytosol)
   Genes: CLOINNGCF_039521305_14110

85. Maltodextrin phosphorylase (maltopentaose), EC 2.4.1.1
   Maltopentaose + Phosphate ⇌ D-Glucose 1-phosphate + Maltotetraose  (cytosol)
   Genes: CLOINNGCF_039521305_13515

86. Maltodextrin phosphorylase (maltohexaose), EC 2.4.1.1
   Maltohexaose + Phosphate ⇌ D-Glucose 1-phosphate + Maltopentaose  (cytosol)
   Genes: CLOINNGCF_039521305_13515

87. Maltodextrin phosphorylase (maltoheptaose), EC 2.4.1.1
   Maltoheptaose + Phosphate ⇌ D-Glucose 1-phosphate + Maltohexaose  (cytosol)
   Genes: CLOINNGCF_039521305_13515

Genes: CLOINNGCF_039521305_03120, CLOINNGCF_039521305_21030, CLOINNGCF_039521305_03095, CLOINNGCF_039521305_07050, CLOINNGCF_039521305_10030, CLOINNGCF_039521305_12025, CLOINNGCF_039521305_12365, CLOINNGCF_039521305_12530, CLOINNGCF_039521305_08765, CLOINNGCF_039521305_17205, CLOINNGCF_039521305_00580, CLOINNGCF_039521305_05225, CLOINNGCF_039521305_13965, CLOINNGCF_039521305_05590, CLOINNGCF_039521305_12920, CLOINNGCF_039521305_04195, CLOINNGCF_039521305_05920, CLOINNGCF_039521305_17450, CLOINNGCF_039521305_13510, CLOINNGCF_039521305_16365, CLOINNGCF_039521305_20555, CLOINNGCF_039521305_15130, CLOINNGCF_039521305_01255, CLOINNGCF_039521305_02115, CLOINNGCF_039521305_03625, CLOINNGCF_039521305_11555, CLOINNGCF_039521305_12790, CLOINNGCF_039521305_18310, CLOINNGCF_039521305_19850, CLOINNGCF_039521305_20895, CLOINNGCF_039521305_22250, CLOINNGCF_039521305_20155, CLOINNGCF_039521305_05125, CLOINNGCF_039521305_05130, CLOINNGCF_039521305_05575, CLOINNGCF_039521305_05580, CLOINNGCF_039521305_16225, CLOINNGCF_039521305_17030, CLOINNGCF_039521305_04010, CLOINNGCF_039521305_18660, CLOINNGCF_039521305_18795, CLOINNGCF_039521305_01605, CLOINNGCF_039521305_13930, CLOINNGCF_039521305_22240, CLOINNGCF_039521305_05810, CLOINNGCF_039521305_21005, CLOINNGCF_039521305_00735, CLOINNGCF_039521305_05565, CLOINNGCF_039521305_16950, CLOINNGCF_039521305_06430, CLOINNGCF_039521305_06335, CLOINNGCF_039521305_18940, CLOINNGCF_039521305_10245, CLOINNGCF_039521305_17045, CLOINNGCF_039521305_04805, CLOINNGCF_039521305_13945, CLOINNGCF_039521305_17255, CLOINNGCF_039521305_12080, CLOINNGCF_039521305_00565, CLOINNGCF_039521305_14110, CLOINNGCF_039521305_07290, CLOINNGCF_039521305_07325, CLOINNGCF_039521305_07590, CLOINNGCF_039521305_18470, CLOINNGCF_039521305_11790, CLOINNGCF_039521305_21095, CLOINNGCF_039521305_06425, CLOINNGCF_039521305_14725, CLOINNGCF_039521305_14735, CLOINNGCF_039521305_09270, CLOINNGCF_039521305_21075, CLOINNGCF_039521305_08125, CLOINNGCF_039521305_14675, CLOINNGCF_039521305_14680, CLOINNGCF_039521305_14810, CLOINNGCF_039521305_07985, CLOINNGCF_039521305_08145, CLOINNGCF_039521305_18755, CLOINNGCF_039521305_18900, CLOINNGCF_039521305_08900, CLOINNGCF_039521305_13515, CLOINNGCF_039521305_03505, CLOINNGCF_039521305_03860, CLOINNGCF_039521305_03510, CLOINNGCF_039521305_20560, CLOINNGCF_039521305_20700, CLOINNGCF_039521305_21655, CLOINNGCF_039521305_21660, CLOINNGCF_039521305_01735, CLOINNGCF_039521305_09680, CLOINNGCF_039521305_14260, CLOINNGCF_039521305_16100, CLOINNGCF_039521305_17175, CLOINNGCF_039521305_21085, CLOINNGCF_039521305_00960, CLOINNGCF_039521305_04390, CLOINNGCF_039521305_07440, CLOINNGCF_039521305_17035, CLOINNGCF_039521305_01310, CLOINNGCF_039521305_02895, CLOINNGCF_039521305_06100, CLOINNGCF_039521305_06085, CLOINNGCF_039521305_17210, CLOINNGCF_039521305_07560, CLOINNGCF_039521305_15105, CLOINNGCF_039521305_20850, CLOINNGCF_039521305_07685, CLOINNGCF_039521305_00745, CLOINNGCF_039521305_07660, CLOINNGCF_039521305_21630, CLOINNGCF_039521305_20065, CLOINNGCF_039521305_04555, CLOINNGCF_039521305_09405, CLOINNGCF_039521305_16730, CLOINNGCF_039521305_15100, CLOINNGCF_039521305_07300

Subsystem: Alternate Carbon Metabolism